Model Exported from COBRA Toolbox (emilpaulitz/PCM): glycerolipid metabolism
Organism: an organism or community that the file does not name
6 reactions and 2 genes.

reaction | equation | compartment | EC | gene rule | PMID
R00847: ATP:glycerol 3-phosphotransferase | Adenosine 5-triphosphate + Glycerol + 0.44804 prot_standard → Adenosine 5-diphosphate + H+, proton + sn-Glycerol 3-phosphate | chloroplast | 2.7.1.30 | - | -
R00847_REV: ATP:glycerol 3-phosphotransferase (reversible) | Adenosine 5-diphosphate + H+, proton + sn-Glycerol 3-phosphate + 0.44804 prot_standard → Adenosine 5-triphosphate + Glycerol | chloroplast | 2.7.1.30 | - | -
R01036: glycerol:NAD+ oxidoreductase | Glycerol + NAD+ + 0.44804 prot_standard → NADH + H+, proton + D-Glyceraldehyde | chloroplast | 1.1.1.21, 1.1.1.72 | - | -
SQD1: UDP-sulfoquinovose synthase | UDP-Glucose + H+, proton + Sulfite + 123.572 prot_G00993 → H2O, water + UDP-6-sulfoquinovose | chloroplast | 3.13.1.1 | ATBla_1_4G39940 | -
R01752: D-glyceraldehyde:NAD+ oxidoreductase | H2O, water + D-Glyceraldehyde + NAD+ + 0.933783 prot_Q8W033 → NADH + 2 H+, proton + Glycerate | chloroplast | 1.2.1.3 | At4g34240 | -
R01041: glycerol:NADP+ oxidoreductase | NADP+ + Glycerol + 0.44804 prot_standard → NADPH + H+, proton + D-Glyceraldehyde | chloroplast | 1.1.1.2, 1.1.1.21, 1.1.1.372, 1.1.1.72 | - | -

Genes: At4g34240, ATBla_1_4G39940